One subsystem of model_ppu5 (SystemsBioinformatics/pub-data), a genome-scale metabolic model of Pseudomonas putida KT2440: 5 reactions and 7 genes.

1. R00893 (L-Cysteine+Oxygen<=>3-Sulfino-L-alanine)
   Oxygen + L-Cysteine <-> 3-Sulfino-L-alanine  (C 00001)
   Genes: PP_3216

2. R01687 ((5-L-Glutamyl)-peptide+Taurine<=>Peptide+5-L-Glutamyl-taurine)
   Taurine + (5-L-Glutamyl)-peptide <-> 5-L-Glutamyl-taurine + Peptide  (C 00001)
   Genes: PP_4659

3. R00243 (L-Glutamate+NAD++H2O<=>2-Oxoglutarate+Ammonia+NADH+H+)
   L-Glutamate + NAD+ + H2O <-> 2-Oxoglutarate + Ammonia + NADH + H+  (C 00001)
   Genes: PP_2080

4. R05320 (Taurine+2-Oxoglutarate+Oxygen<=>Sulfite+Aminoacetaldehyde+Succinate+CO2)
   2-Oxoglutarate + Oxygen + Taurine <-> Succinate + Sulfite + Aminoacetaldehyde + CO2  (C 00001)
   Genes: PP_4466 or PP_0169 or PP_0230

5. R05652 (Taurine+Pyruvate<=>Sulfoacetaldehyde+L-Alanine)
   Pyruvate + Taurine <-> Sulfoacetaldehyde + L-Alanine  (C 00001)
   Genes: PP_2588

Subsystem: Taurine and hypotaurine metabolism